Organism: Homo sapiens
Category: Metabolite Pathway / Metabolic

## Reactions and transport
1. NADH + Dihydroxyacetone phosphate + Hydrogen Ion => NAD + Glycerol 3-phosphate; enzyme: Glycerol-3-phosphate dehydrogenase [NAD(+)], cytoplasmic (GPD1)
2. Eicosanoyl-CoA + Glycerol 3-phosphate => Coenzyme A + LPA(20:0/0:0); enzyme: Glycerol-3-phosphate acyltransferase 1, mitochondrial (GPAM)
3. LPA(20:0/0:0) + Tetradecanoyl-CoA => Coenzyme A + PA(20:0/14:0); enzyme: 1-acyl-sn-glycerol-3-phosphate acyltransferase alpha (AGPAT1)
4. Water + PA(20:0/14:0) => DG(20:0/14:0/0:0) + Phosphate; enzyme: Phosphatidate phosphatase LPIN1 (LPIN1)
5. Tridecanoyl-CoA + DG(20:0/14:0/0:0) => Coenzyme A + TG(20:0/14:0/13:0); enzyme: Diacylglycerol O-acyltransferase 1 (DGAT1)

## Linked pathways
Glycolysis via Dihydroxyacetone phosphate

## Proteins
Glycerol-3-phosphate acyltransferase 1, mitochondrial (GPAM, Q9HCL2); Glycerol-3-phosphate dehydrogenase [NAD(+)], cytoplasmic (GPD1, P21695); 1-acyl-sn-glycerol-3-phosphate acyltransferase alpha (AGPAT1, Q99943); Diacylglycerol O-acyltransferase 1 (DGAT1, O75907); Phosphatidate phosphatase LPIN1 (LPIN1, Q14693)

## Metabolites
Coenzyme A; DG(20:0/14:0/0:0); Dihydroxyacetone phosphate; Eicosanoyl-CoA; Glycerol 3-phosphate; Hydrogen Ion; LPA(20:0/0:0); NAD; NADH; PA(20:0/14:0); Phosphate; TG(20:0/14:0/13:0); Tetradecanoyl-CoA; Tridecanoyl-CoA; Water

## Description
A triglyceride (TG, triacylglycerol, TAG, or triacylglyceride) is an ester derived from glycerol and three fatty acids. Triglycerides are the main constituents of body fat in humans and other animals, as well as vegetable fat. They are also present in the blood to enable the bidirectional transference of adipose fat and blood glucose from the liver, and are a major component of human skin oils. (Wikipedia) De novo biosynthesis of triglycerides is also known as the phosphatidic acid pathway, and it is mainly associated with the liver and adipose tissue. All membrane-localized enzymes are coloured dark green in the image. First, dihydroxyacetone phosphate (or glycerone phosphate) from glycolysis is used by the cytosolic enzyme glycerol-3-phosphate dehydrogenase [NAD(+)] to synthesize sn-glycerol 3-phosphate. Second, the mitochondrial outer membrane enzyme glycerol-3-phosphate acyltransferase esterifies an acyl-group to the sn-1 position of sn-glycerol 3-phosphate to form 1-acyl-sn-glycerol 3-phosphate (lysophosphatidic acid or LPA). The next three steps are localized to the endoplasmic reticulum membrane. The enzyme 1-acyl-sn-glycerol-3-phosphate acyltransferase converts LPA into phosphatidic acid (1,2-diacyl-sn-glycerol 3-phosphate) by esterifying an acyl-group to the sn-2 position of the glycerol backbone. Next, magnesium-dependent phosphatidate phosphatase catalyzes the conversion of phosphatidic acid into diacylglycerol. Last, the enzyme diacylglycerol O-acyltransferase synthesizes triacylglycerol from diacylglycerol and a fatty acyl-CoA.

## References
PMID 18238778, PMID 21873652, PMID 16214399, PMID 8944226, PMID 24549054, PMID 7772607, PMID 14702039, PMID 17974005

Pathway: De Novo Triacylglycerol Biosynthesis TG(20:0/14:0/13:0) (SMP0026209, PW027084)